Tryptophan metabolism in Staphylococcus aureus (strain NCTC 8325)
Subsystem of Path2Models BMID000000141098, a genome-scale metabolic model of Staphylococcus aureus (strain NCTC 8325). It holds 9 reactions and 10 genes.
The model assigns no subsystems; reactions are grouped by the KEGG pathway of their KEGG reaction, so a group may be only a fragment of its pathway. Arrows are two-way because the pipeline did not curate directions.

reaction | equation | compartment | EC | gene rule | PMID
Acetyl-CoA:acetyl-CoA C-acetyltransferase | CoA + acetoacetyl-CoA(4-) <-> 2 acetyl-CoA(4-) | intracellular | 2.3.1.16, 2.3.1.9 | SAOUHSC_00336 or SAOUHSC_00558 | -
R02670 | 2 H(+) + 2 hydrogen peroxide + 2 superoxide + Cinnavalininate <-> 2 3-hydroxyanthranilate + 4 dioxygen | intracellular | 1.11.1.21, 1.11.1.6 | SAOUHSC_01327 | -
5-hydroxyindoleacetaldehyde:oxygen oxidoreductase | H(+) + (5-hydroxyindol-3-yl)acetate + hydrogen peroxide <-> (5-hydroxyindol-3-yl)acetaldehyde + H2O + dioxygen | intracellular | 1.2.3.1 | SAOUHSC_00132 or SAOUHSC_02142 or SAOUHSC_02363 | -
5-Hydroxyindoleacetaldehyde:NAD+ oxidoreductase | 2 H(+) + NADH(2-) + (5-hydroxyindol-3-yl)acetate <-> (5-hydroxyindol-3-yl)acetaldehyde + H2O + NAD(+) | intracellular | 1.2.1.3 | SAOUHSC_00132 or SAOUHSC_02142 or SAOUHSC_02363 | -
(S)-3-Hydroxybutanoyl-CoA:NAD+ oxidoreductase | H(+) + NADH(2-) + acetoacetyl-CoA(4-) <-> (S)-3-hydroxybutanoyl-CoA(4-) + NAD(+) | intracellular | 1.1.1.157, 1.1.1.211, 1.1.1.35 | SAOUHSC_00196 | -
2-oxoadipate dehydrogenase complex | CoA + 2-oxoadipate(2-) + NAD(+) <-> NADH(2-) + CO(2) + glutaryl-CoA(5-) | intracellular | 1.2.1.52, 1.2.4.2, 1.8.1.4, 2.3.1.61 | sucA [SAOUHSC_01418] | -
Glutaryl-CoA:(acceptor) 2,3-oxidoreductase (decarboxylating) | CO(2) + crotonoyl-CoA(4-) + a reduced electron-transfer flavoprotein <-> Electron-transferring flavoprotein + glutaryl-CoA(5-) | intracellular | 1.3.8.6, 1.3.99.7 | SAOUHSC_00197 | -
3-(indol-3-yl)pyruvate carboxy-lyase [(2-indol-3-yl)acetaldehyde-forming] | H(+) + 3-(indol-3-yl)pyruvate <-> CO(2) + indole-3-acetaldehyde | intracellular | 4.1.1.43, 4.1.1.74 | SAOUHSC_00153 | -
Indole-3-acetaldehyde:NAD+ oxidoreductase | H2O + indole-3-acetaldehyde + NAD(+) <-> 2 H(+) + NADH(2-) + indole-3-acetate | intracellular | 1.2.1.3 | SAOUHSC_00132 or SAOUHSC_02142 or SAOUHSC_02363 | -

Genes: SAOUHSC_00196, SAOUHSC_00336, SAOUHSC_00558, SAOUHSC_00197, SAOUHSC_01327, SAOUHSC_00153, sucA, SAOUHSC_00132, SAOUHSC_02142, SAOUHSC_02363